beta-Lactam resistance - Streptococcus salivarius JIM8777
KEGG pathway stj01501
Organism: Streptococcus salivarius JIM8777 (Prokaryotes > Bacteria > Bacilli > Streptococcus)
Genes are placed on KEGG's reference pathway by orthology. The organism may not use every step.
Only part of this genome's gene assignments is listed here.
Class: Human Diseases > Drug resistance: antimicrobial

Interactions and regulation (reference wiring, genes placed by orthology):
  yaaD inhibits beta-Lactam antibiotics.
  beta-Lactam antibiotics inhibits pbp1a, pbp1b, pbp2A, pbp2b and pbp2X.
  beta-Lactam antibiotics indirectly activates amiA3 group (amiA3, amiA2, amiA1, amiC, amiD, amiE, amiF1).
  SALIVA_0775 [penP] inhibits beta-Lactam antibiotics.

Genes:
  pbp2b (SALIVA_0626): penicillin-binding protein 2B [K00687]
  yaaD (SALIVA_0010): hypothetical protein [K01467; EC 3.5.2.6]
  pbp1b (SALIVA_1937): penicillin-binding protein 1B [K03693]
  pbp1a (SALIVA_0231): penicillin-binding protein 1A (peptidoglycan glycosyltransferase) (HMW classe A) [K05366; EC 2.4.99.28, 3.4.16.4]
  amiF1 (SALIVA_1513): oligopeptide transport system ATP-binding protein [K10823]
  pbp2A (SALIVA_0208): penicillin-binding protein 2A (peptidoglycan glycosyltransferase) (HMW classe A) [K12555; EC 2.4.99.28, 3.4.16.4]
  pbp2X (SALIVA_1758): penicillin-binding protein 2X [K12556]
  amiA3 (SALIVA_1517): oligopeptide transport system substrate-binding protein [K15580]
  amiA2 (SALIVA_1518): oligopeptide transport system substrate-binding protein [K15580]
  amiA1 (SALIVA_1889): oligopeptide transport system substrate-binding protein [K15580]
  amiC (SALIVA_1516): oligopeptide transport system permease protein [K15581]
  amiD (SALIVA_1515): oligopeptide transport system permease protein [K15582]
  amiE (SALIVA_1514): oligopeptide transport system ATP-binding protein [K15583]
  SALIVA_0775: hypothetical protein [K17836; EC 3.5.2.6]
